D-Glutamine and D-glutamate metabolism in Bacteroides stercoris
Subsystem of 46506.2062 (emmamglass/PATHGENN), a genome-scale metabolic model of Bacteroides stercoris. It holds 4 reactions and 4 genes.
The model file names no subsystems; reactions are grouped by the subsystem or pathway that their identifiers have in BiGG, VMH, KEGG or MetaCyc, so a group may be only a fragment of its pathway.
Gene identifiers with a prefix, such as bun:Bun01g_30480, appear to be sequence matches in KEGG and can belong to other species.

reaction | equation | compartment | EC | gene rule | PMID
rxn01153_c: D-Glutamine amidohydrolase | D-Glutamine + H2O => D-Glutamate + NH3 | cytosol | 3.5.1.2, 3.5.1.35, 3.5.1.38 | bun:Bun01g_30480 | -
rxn02008_c: UDP-N-acetylmuramoyl-L-alanine:D-glutamate ligase(ADP-forming) | UDP-N-acetylmuramoyl-L-alanine + ATP + D-Glutamate => UDP-N-acetylmuramoyl-L-alanyl-D-glutamate + ADP + Phosphate + H+ | cytosol | 6.3.2.9 | bhl:Bache_0481 | -
rxn00193_c: Glutamate Racemase | L-Glutamate <=> D-Glutamate | cytosol | 5.1.1.3 | bcel:BcellWH2_02154 | -
rxn02286_c: UDP-N-acetylmuramate:L-alanine ligase (ADP-forming) | ATP + L-Alanine + UDP-MurNAc => UDP-N-acetylmuramoyl-L-alanine + ADP + Phosphate + H+ | cytosol | 6.3.2.8 | bhl:Bache_0484 | -